EMBL GEMs Granulicatella adiacens ATCC 49175: Alanine and Aspartate Metabolism
Organism: Granulicatella adiacens ATCC 49175
3 reactions and 4 genes.
The model file names no subsystems; reactions are grouped by the subsystem or pathway that their identifiers have in BiGG, VMH, KEGG or MetaCyc, so a group may be only a fragment of its pathway.

reaction | equation | compartment | EC | gene rule | PMID
Alanine racemase | L-Alanine <-> D-Alanine | cytosol | 5.1.1.1 | alr [WP_005606951_1] | -
L-alanine transaminase | 2-Oxoglutarate + L-Alanine <-> L-Glutamate + Pyruvate | cytosol | 2.6.1.2 | K8O88_RS02525 [WP_005607233_1] | -
L-asparaginase | L-Asparagine + H2O -> L-Aspartate + Ammonium | cytosol | 3.5.1.38 | K8O88_RS05175 [WP_005606537_1] or K8O88_RS02855 [WP_039849278_1] | -

Genes: alr, K8O88_RS02525, K8O88_RS05175, K8O88_RS02855